Drug metabolism in Staphylococcus aureus subsp aureus CGS03
Subsystem of AGORA2 Staphylococcus aureus subsp aureus CGS03, a genome-scale metabolic model of Staphylococcus aureus subsp aureus CGS03, version 2.01. It holds 4 reactions and 3 genes.

1. 5-aminosalicylic acid acetylation (AC5ASAe)
   5-Aminosalicylic Acid (Mesalamine) [extracellular space] + Acetyl-CoA [cytosol] -> N-Acetyl-5-Aminosalicylic Acid [extracellular space] + CoA [cytosol]
   Genes: 543540.3.1572_49.peg

2. Glycerone Phosphate Phosphohydrolase (Fostamatinib) (ALKP_R788e)
   O2 [extracellular space] + R788 (Fostamatinib) [extracellular space] -> CO2 [extracellular space] + H+ [cytosol] + phosphate [cytosol] + R406 [extracellular space]
   Genes: 543540.3.254.peg

3. Cytidine Deaminase (Gemcitabine) (DFDCYTDD)
   Gemcitabine + H2O + H+ -> 2,2-Difluorodeoxyuridine + Ammonium  (cytosol)
   Genes: 543540.3.1247.peg

4. 5-aminosalicylic acid acetylation (ISNZDAe)
   Acetyl-CoA [cytosol] + Isoniazid [extracellular space] <-> N-Acetylisoniazid [extracellular space] + CoA [cytosol]
   Genes: 543540.3.1572_49.peg